One subsystem of Mada85 (Talon-Jost/SynCom), a genome-scale metabolic model of an organism or community that the file does not name: 41 reactions and 14 genes.

- H2O + NADP + 2,5-Dioxopentanoate ⇌ 2 H+ + 2-Oxoglutarate + NADPH in the cytosol. 2,5-dioxopentanoate:NADP+ 5-oxidoreductase (EC 1.2.1.26), encoded by gnl_DSMZ_unitig_0_quiver_consensus_1029169_1030584 or gnl_DSMZ_unitig_0_quiver_consensus_1041506_1042924 or gnl_DSMZ_unitig_0_quiver_consensus_1611197_1609722 or gnl_DSMZ_unitig_0_quiver_consensus_2522823_2521333 or gnl_DSMZ_unitig_0_quiver_consensus_2972428_2973930 or gnl_DSMZ_unitig_0_quiver_consensus_3159363_3157924 or gnl_DSMZ_unitig_0_quiver_consensus_3275098_3273671.
- H2O + NAD + Acetaldehyde → 2 H+ + NADH + Acetate in the cytosol. Acetaldehyde:NAD+ oxidoreductase (EC 1.2.1.5), encoded by gnl_DSMZ_unitig_0_quiver_consensus_1029169_1030602 or gnl_DSMZ_unitig_0_quiver_consensus_1041506_1042924 or gnl_DSMZ_unitig_0_quiver_consensus_1611197_1609722 or gnl_DSMZ_unitig_0_quiver_consensus_2522847_2521372 or gnl_DSMZ_unitig_0_quiver_consensus_2972428_2973930 or gnl_DSMZ_unitig_0_quiver_consensus_3159363_3157924.
- 2 H+ + NADH + beta-Alanine ⇌ H2O + NAD + 3-Aminopropanal in the cytosol. 3-aminopropanal:NAD+ oxidoreductase (EC 1.2.1.19, 1.5.1.35), encoded by gnl_DSMZ_unitig_0_quiver_consensus_1029175_1030575 or gnl_DSMZ_unitig_0_quiver_consensus_1041506_1042924 or gnl_DSMZ_unitig_0_quiver_consensus_1611197_1609722 or gnl_DSMZ_unitig_0_quiver_consensus_2522847_2521372 or gnl_DSMZ_unitig_0_quiver_consensus_2972428_2973930 or gnl_DSMZ_unitig_0_quiver_consensus_3159363_3157924.
- H2O + NAD + D-Glyceraldehyde → 2 H+ + NADH + Glycerate in the cytosol. D-Glyceraldehyde:NAD+ oxidoreductase (EC 1.2.1.3, 1.1.1.70), encoded by gnl_DSMZ_unitig_0_quiver_consensus_1029169_1030584 or gnl_DSMZ_unitig_0_quiver_consensus_1041506_1042924 or gnl_DSMZ_unitig_0_quiver_consensus_1611197_1609722 or gnl_DSMZ_unitig_0_quiver_consensus_2972428_2973930 or gnl_DSMZ_unitig_0_quiver_consensus_3159363_3157924.
- H2O + NADP + 4-Aminobutanal → 2 H+ + NADPH + GABA in the cytosol. 4-Aminobutyraldehyde:NAD+ oxidoreductase (EC 1.2.1.3, 1.1.1.70), encoded by gnl_DSMZ_unitig_0_quiver_consensus_1029169_1030584 or gnl_DSMZ_unitig_0_quiver_consensus_1041506_1042924 or gnl_DSMZ_unitig_0_quiver_consensus_1611197_1609722 or gnl_DSMZ_unitig_0_quiver_consensus_2972428_2973930 or gnl_DSMZ_unitig_0_quiver_consensus_3159363_3157924.
- H2O + O2 + Tryptamine → H2O2 + NH3 + Indoleacetaldehyde in the cytosol. Tryptamine:oxygen oxidoreductase(deaminating)(flavin-containing) (EC 1.4.3.4, 1.4.3.9), encoded by gnl_DSMZ_unitig_0_quiver_consensus_1237589_1238872.
- H2O + NAD + Indoleacetaldehyde ⇌ 2 H+ + NADH + Indoleacetate in the cytosol. Indole-3-acetaldehyde:NAD+ oxidoreductase (EC 1.2.1.3, 1.1.1.70), encoded by gnl_DSMZ_unitig_0_quiver_consensus_1029169_1030584 or gnl_DSMZ_unitig_0_quiver_consensus_1041506_1042924 or gnl_DSMZ_unitig_0_quiver_consensus_1611197_1609722 or gnl_DSMZ_unitig_0_quiver_consensus_2972428_2973930 or gnl_DSMZ_unitig_0_quiver_consensus_3159363_3157924.
- H2O + O2 + Tyramine → H2O2 + NH3 + 4-Hydroxyphenylacetaldehyde in the cytosol. Tyramine:oxygen oxidoreductase(deaminating)(flavin-containing) (EC 1.4.3.4, 1.4.3.9), encoded by gnl_DSMZ_unitig_0_quiver_consensus_1237589_1238872.
- H2O + O2 + Aminoacetone → H2O2 + NH3 + 2-Oxopropanal in the cytosol. Aminoacetone:oxygen oxidoreductase(deaminating)(flavin-containing) (EC 1.4.3.4, 1.4.3.9), encoded by gnl_DSMZ_unitig_0_quiver_consensus_1237589_1238872.
- H2O + O2 + Arterenol → H2O2 + NH3 + 3,4-Dihydroxymandelaldehyde in the cytosol. 4-[(1R)-2-Amino-1-hydroxyethyl]-1,2-benzenediol:oxygen oxidoreductase(deaminating)(flavin-containing) (EC 1.4.3.4, 1.4.3.9), encoded by gnl_DSMZ_unitig_0_quiver_consensus_1237589_1238872.
- H2O + NAD + 3,4-Dihydroxymandelaldehyde ⇌ 2 H+ + NADH + Dihydroxymandelic acid in the cytosol. 3,4-Dihydroxymandelaldehyde:NAD+ oxidoreductase (EC 1.2.1.5), encoded by gnl_DSMZ_unitig_0_quiver_consensus_1029169_1030602 or gnl_DSMZ_unitig_0_quiver_consensus_1041506_1042924 or gnl_DSMZ_unitig_0_quiver_consensus_1611197_1609722 or gnl_DSMZ_unitig_0_quiver_consensus_2522847_2521372 or gnl_DSMZ_unitig_0_quiver_consensus_2972428_2973930 or gnl_DSMZ_unitig_0_quiver_consensus_3159363_3157924.
- H2O + NAD + 4-Aminobutanal → 2 H+ + NADH + GABA in the cytosol. 4-aminobutanal:NAD+ 1-oxidoreductase (EC 1.2.1.19, 1.5.1.35), encoded by gnl_DSMZ_unitig_0_quiver_consensus_1029175_1030575 or gnl_DSMZ_unitig_0_quiver_consensus_1041506_1042924 or gnl_DSMZ_unitig_0_quiver_consensus_1611197_1609722 or gnl_DSMZ_unitig_0_quiver_consensus_2972428_2973930 or gnl_DSMZ_unitig_0_quiver_consensus_3159363_3157924.
- H2O + O2 + Phenethylamine → H2O2 + NH3 + alpha-Tolualdehyde in the cytosol. Phenethylamine:oxygen oxidoreductase (deaminating) (EC 1.4.3.4, 1.4.3.9), encoded by gnl_DSMZ_unitig_0_quiver_consensus_1237589_1238872.
- H2O + O2 + Serotonin → H2O2 + NH3 + 5-Hydroxyindoleacetaldehyde in the cytosol. 5-Hydroxytryptamine:oxygen oxidoreductase(deaminating)(flavin-containing) (EC 1.4.3.4, 1.4.3.9), encoded by gnl_DSMZ_unitig_0_quiver_consensus_1237589_1238872.
- H2O + NAD + 5-Hydroxyindoleacetaldehyde ⇌ 2 H+ + NADH + 5-Hydroxyindoleacetate in the cytosol. 5-Hydroxyindoleacetaldehyde:NAD+ oxidoreductase (EC 1.2.1.3, 1.1.1.70), encoded by gnl_DSMZ_unitig_0_quiver_consensus_1029169_1030584 or gnl_DSMZ_unitig_0_quiver_consensus_1041506_1042924 or gnl_DSMZ_unitig_0_quiver_consensus_1611197_1609722 or gnl_DSMZ_unitig_0_quiver_consensus_2972428_2973930 or gnl_DSMZ_unitig_0_quiver_consensus_3159363_3157924.
- H2O + O2 + L-Adrenaline → H2O2 + Methanamine + 3,4-Dihydroxymandelaldehyde in the cytosol. 4-[(1R)-1-Hydroxy-2-(methylamino)ethyl]-1,2-benzenediol:oxygen oxidoreductase(deaminating)(flavin-containing) (EC 1.4.3.4, 1.4.3.9), encoded by gnl_DSMZ_unitig_0_quiver_consensus_1237589_1238872.
- H2O + NAD + 2-Propyn-1-al ⇌ 2 H+ + NADH + Propynoate in the cytosol. 2-Propyn-1-al:NAD+ oxidoreductase (EC 1.2.1.3, 1.1.1.70), encoded by gnl_DSMZ_unitig_0_quiver_consensus_1029169_1030584 or gnl_DSMZ_unitig_0_quiver_consensus_1041506_1042924 or gnl_DSMZ_unitig_0_quiver_consensus_1611197_1609722 or gnl_DSMZ_unitig_0_quiver_consensus_2972428_2973930 or gnl_DSMZ_unitig_0_quiver_consensus_3159363_3157924.
- 2 H2O + NAD + Glucurone → 3 H+ + NADH + D-Glucarate in the cytosol. D-Glucuronolactone:NAD+ oxidoreductase (EC 1.2.1.3, 1.1.1.70), encoded by gnl_DSMZ_unitig_0_quiver_consensus_1029169_1030584 or gnl_DSMZ_unitig_0_quiver_consensus_1041506_1042924 or gnl_DSMZ_unitig_0_quiver_consensus_1611197_1609722 or gnl_DSMZ_unitig_0_quiver_consensus_2972428_2973930 or gnl_DSMZ_unitig_0_quiver_consensus_3159363_3157924.
- H2O + NAD + 4-Trimethylammoniobutanal ⇌ 2 H+ + NADH + gamma-butyrobetaine in the cytosol. 4-Trimethylammoniobutanal:NAD+ 1-oxidoreductase (EC 1.2.1.47), encoded by gnl_DSMZ_unitig_0_quiver_consensus_1029169_1030584 or gnl_DSMZ_unitig_0_quiver_consensus_1041464_1042942 or gnl_DSMZ_unitig_0_quiver_consensus_1611203_1609761 or gnl_DSMZ_unitig_0_quiver_consensus_2522823_2521333 or gnl_DSMZ_unitig_0_quiver_consensus_2972428_2973930 or gnl_DSMZ_unitig_0_quiver_consensus_3159330_3157921 or gnl_DSMZ_unitig_0_quiver_consensus_3275098_3273671.
- H2O + NAD + 3-Oxo-2-methylpropanoate ⇌ 2 H+ + NADH + Methylmalonate in the cytosol. (S)-Methylmalonate semialdehyde:NAD+ oxidoreductase (EC 1.2.1.3, 1.1.1.70), encoded by gnl_DSMZ_unitig_0_quiver_consensus_1029169_1030584 or gnl_DSMZ_unitig_0_quiver_consensus_1041506_1042924 or gnl_DSMZ_unitig_0_quiver_consensus_1611197_1609722 or gnl_DSMZ_unitig_0_quiver_consensus_2972428_2973930 or gnl_DSMZ_unitig_0_quiver_consensus_3159363_3157924.
- H2O + O2 + N-Acetylputrescine → H2O2 + NH3 + N4-Acetylaminobutanal in the cytosol. N-Acetylputrescine:oxygen oxidoreductase(deaminating)(flavin-containing) (EC 1.4.3.4, 1.4.3.9), encoded by gnl_DSMZ_unitig_0_quiver_consensus_1237589_1238872.
- H2O + NAD + N4-Acetylaminobutanal ⇌ 2 H+ + NADH + 4-Acetamidobutanoate in the cytosol. N4-Acetylaminobutanal:NAD+ oxidoreductase (EC 1.2.1.3, 1.1.1.70), encoded by gnl_DSMZ_unitig_0_quiver_consensus_1029169_1030584 or gnl_DSMZ_unitig_0_quiver_consensus_1041506_1042924 or gnl_DSMZ_unitig_0_quiver_consensus_1611197_1609722 or gnl_DSMZ_unitig_0_quiver_consensus_2972428_2973930 or gnl_DSMZ_unitig_0_quiver_consensus_3159363_3157924.
- H2O + NAD + Imidazole acetaldehyde ⇌ 2 H+ + NADH + 4-Imidazoleacetate in the cytosol. Imidazole acetaldehyde:NAD+ oxidoreductase (EC 1.2.1.3, 1.1.1.70), encoded by gnl_DSMZ_unitig_0_quiver_consensus_1029169_1030584 or gnl_DSMZ_unitig_0_quiver_consensus_1041506_1042924 or gnl_DSMZ_unitig_0_quiver_consensus_1611197_1609722 or gnl_DSMZ_unitig_0_quiver_consensus_2972428_2973930 or gnl_DSMZ_unitig_0_quiver_consensus_3159363_3157924.
- H2O + O2 + Dopamine → H2O2 + NH3 + Protocatechuatealdehyde in the cytosol. 4-(2-Aminoethyl)-1,2-benzenediol:oxygen oxidoreductase(deaminating)(flavin-containing) (EC 1.4.3.4, 1.4.3.9), encoded by gnl_DSMZ_unitig_0_quiver_consensus_1237589_1238872.
- H2O + NAD + Protocatechuatealdehyde ⇌ 2 H+ + NADH + Homoprotocatechuate in the cytosol. 3,4-Dihydroxyphenylacetaldehyde:NAD+ oxidoreductase (EC 1.2.1.29), encoded by gnl_DSMZ_unitig_0_quiver_consensus_1029169_1030602 or gnl_DSMZ_unitig_0_quiver_consensus_1041506_1042924 or gnl_DSMZ_unitig_0_quiver_consensus_1611197_1609722 or gnl_DSMZ_unitig_0_quiver_consensus_2522847_2521372 or gnl_DSMZ_unitig_0_quiver_consensus_2972428_2973930 or gnl_DSMZ_unitig_0_quiver_consensus_3159363_3157924.
- H2O + NAD + 3alpha,7alpha-Dihydroxy-5beta-cholestan-26-al ⇌ 2 H+ + NADH + 3alpha,7alpha-Dihydroxy-5beta-cholestanate in the cytosol. 3alpha,7alpha-Dihydroxy-5beta-cholestan-26-al:NAD+ oxidoreductase (EC 1.2.1.3, 1.1.1.70), encoded by gnl_DSMZ_unitig_0_quiver_consensus_1029169_1030584 or gnl_DSMZ_unitig_0_quiver_consensus_1041506_1042924 or gnl_DSMZ_unitig_0_quiver_consensus_1611197_1609722 or gnl_DSMZ_unitig_0_quiver_consensus_2972428_2973930 or gnl_DSMZ_unitig_0_quiver_consensus_3159363_3157924.
- H2O + O2 + 3-Methylhistamine → H2O2 + NH3 + Methylimidazoleacetaldehyde in the cytosol. N-Methylhistamine:oxygen oxidoreductase (deaminating) (copper-containing) (EC 1.4.3.4, 1.4.3.9), encoded by gnl_DSMZ_unitig_0_quiver_consensus_1237589_1238872.
- H2O + O2 + 3-Methoxytyramine → H2O2 + NH3 + 3-Methoxy-4-hydroxyphenylacetaldehyde in the cytosol. 3-Methoxytyramine:oxygen oxidoreductase (deaminating) (copper-containing) (EC 1.4.3.4, 1.4.3.9), encoded by gnl_DSMZ_unitig_0_quiver_consensus_1237589_1238872.
- H2O + O2 + L-Normetanephrine → H2O2 + NH3 + 3-Methoxy-4-hydroxyphenylglycolaldehyde in the cytosol. L-Normetanephrine:oxygen oxidoreductase (deaminating) (copper-containing) (EC 1.4.3.4, 1.4.3.9), encoded by gnl_DSMZ_unitig_0_quiver_consensus_1237589_1238872.
- H2O + NAD + 3-Methoxy-4-hydroxyphenylglycolaldehyde ⇌ 2 H+ + NADH + Vanillylmandelic acid in the cytosol. 3-Methoxy-4-hydroxyphenylglycolaldehyde:NAD+ oxidoreductase (EC 1.2.1.5), encoded by gnl_DSMZ_unitig_0_quiver_consensus_1029169_1030602 or gnl_DSMZ_unitig_0_quiver_consensus_1041506_1042924 or gnl_DSMZ_unitig_0_quiver_consensus_1611197_1609722 or gnl_DSMZ_unitig_0_quiver_consensus_2522847_2521372 or gnl_DSMZ_unitig_0_quiver_consensus_2972428_2973930 or gnl_DSMZ_unitig_0_quiver_consensus_3159363_3157924.
- H2O + O2 + L-Metanephrine → H2O2 + Methanamine + 3-Methoxy-4-hydroxyphenylglycolaldehyde in the cytosol. L-Metanephrine:oxygen oxidoreductase (deaminating) (flavin-containing) (EC 1.4.3.4, 1.4.3.9), encoded by gnl_DSMZ_unitig_0_quiver_consensus_1237589_1238872.
- O2 + 3-Hydroxykynurenamine → H2O2 + NH3 + Quinoline-4,8-diol in the cytosol. 3-Hydroxykynurenamine:oxygen oxidoreductase(deaminating)(flavin-containing) (EC 1.4.3.4, 1.4.3.9), encoded by gnl_DSMZ_unitig_0_quiver_consensus_1237589_1238872.
- O2 + 5-Hydroxykynurenamine → H2O2 + NH3 + Quinoline-4,6-diol in the cytosol. 5-Hydroxykynurenamine:oxygen oxidoreductase(deaminating)(flavin-containing) (EC 1.4.3.4, 1.4.3.9), encoded by gnl_DSMZ_unitig_0_quiver_consensus_1237589_1238872.
- H2O + NAD + 2-Chloroethanal ⇌ 2 H+ + NADH + Chloroacetic acid in the cytosol. Chloroacetaldehyde:NAD+ oxidoreductase (EC 1.2.1.3, 1.1.1.70), encoded by gnl_DSMZ_unitig_0_quiver_consensus_1029169_1030584 or gnl_DSMZ_unitig_0_quiver_consensus_1041506_1042924 or gnl_DSMZ_unitig_0_quiver_consensus_1611197_1609722 or gnl_DSMZ_unitig_0_quiver_consensus_2972428_2973930 or gnl_DSMZ_unitig_0_quiver_consensus_3159363_3157924.
- H2O + NAD + Perillaldehyde ⇌ 2 H+ + NADH + Perillic acid in the cytosol. Aldehyde:NAD+ oxidoreductase (EC 1.2.1.3, 1.1.1.70), encoded by gnl_DSMZ_unitig_0_quiver_consensus_1029169_1030584 or gnl_DSMZ_unitig_0_quiver_consensus_1041506_1042924 or gnl_DSMZ_unitig_0_quiver_consensus_1611197_1609722 or gnl_DSMZ_unitig_0_quiver_consensus_2972428_2973930 or gnl_DSMZ_unitig_0_quiver_consensus_3159363_3157924.
- H2O + NAD + octanal ⇌ 2 H+ + NADH + octanoate in the cytosol. 1-octanal dehydrogenase (NAD+) (EC 1.2.1.3, 1.1.1.70), encoded by gnl_DSMZ_unitig_0_quiver_consensus_1029169_1030584 or gnl_DSMZ_unitig_0_quiver_consensus_1041506_1042924 or gnl_DSMZ_unitig_0_quiver_consensus_1611197_1609722 or gnl_DSMZ_unitig_0_quiver_consensus_2972428_2973930 or gnl_DSMZ_unitig_0_quiver_consensus_3159363_3157924.
- H2O + NAD + 1-Octanal ⇌ 2 H+ + NADH + octanoate in the cytosol. fatty aldehyde dehydrogenase (EC 1.2.1.3, 1.1.1.70), encoded by gnl_DSMZ_unitig_0_quiver_consensus_1029169_1030584 or gnl_DSMZ_unitig_0_quiver_consensus_1041506_1042924 or gnl_DSMZ_unitig_0_quiver_consensus_1611197_1609722 or gnl_DSMZ_unitig_0_quiver_consensus_2972428_2973930 or gnl_DSMZ_unitig_0_quiver_consensus_3159363_3157924.
- H2O + O2 + Didemethylcitalopram → H2O2 + NH3 + Citalopram aldehyde in the cytosol. didemethylcitalopram:oxygen oxidoreductase(deaminating)(flavin-containing) (EC 1.4.3.4, 1.4.3.9), encoded by gnl_DSMZ_unitig_0_quiver_consensus_1237589_1238872.
- H2O + O2 + Citalopram → H2O2 + Citalopram aldehyde + (CH3)2NH in the cytosol. Citalopram:oxygen oxidoreductase(deaminating)(flavin-containing) (EC 1.4.3.4, 1.4.3.9), encoded by gnl_DSMZ_unitig_0_quiver_consensus_1237589_1238872.
- H2O + O2 + Demethylcitalopram → H2O2 + Methanamine + Citalopram aldehyde in the cytosol. Demethylcitalopram:oxygen oxidoreductase(deaminating)(flavin-containing) (EC 1.4.3.4, 1.4.3.9), encoded by gnl_DSMZ_unitig_0_quiver_consensus_1237589_1238872.
- H2O + NAD + 3-Butyn-1-al ⇌ 2 H+ + NADH + 3-Butynoate in the cytosol. 3-Butyn-1-al:NAD+ oxidoreductase (EC 1.2.1.3, 1.1.1.70), encoded by gnl_DSMZ_unitig_0_quiver_consensus_1029169_1030584 or gnl_DSMZ_unitig_0_quiver_consensus_1041506_1042924 or gnl_DSMZ_unitig_0_quiver_consensus_1611197_1609722 or gnl_DSMZ_unitig_0_quiver_consensus_2972428_2973930 or gnl_DSMZ_unitig_0_quiver_consensus_3159363_3157924.

Subsystem: putrescine degradation III